Cardiolipin Biosynthesis CL(20:4(5Z,8Z,11Z,14Z)/20:4(5Z,8Z,11Z,14Z)/18:2(9Z,12Z)/22:6(4Z,7Z,10Z,13Z,16Z,19Z)) (SMP0250580)

Organism: Homo sapiens
Category: Metabolite Pathway / Metabolic

Description
Cardiolipin (CL) is an important component of the inner mitochondrial membrane where it constitutes about 20% of the total lipid composition. It is essential for the optimal function of numerous enzymes that are involved in mitochondrial energy metabolism (Wikipedia). Cardiolipin biosynthesis occurs mainly in the mitochondria, but there also exists an alternative synthesis route for CDP-diacylglycerol that takes place in the endoplasmic reticulum. This second route may supplement this pathway. All membrane-localized enzymes are coloured dark green in the image. First, dihydroxyacetone phosphate (or glycerone phosphate) from glycolysis is used by the cytosolic enzyme glycerol-3-phosphate dehydrogenase [NAD(+)] to synthesize sn-glycerol 3-phosphate. Second, the mitochondrial outer membrane enzyme glycerol-3-phosphate acyltransferase esterifies an acyl-group to the sn-1 position of sn-glycerol 3-phosphate to form 1-acyl-sn-glycerol 3-phosphate (lysophosphatidic acid or LPA). Third, the enzyme 1-acyl-sn-glycerol-3-phosphate acyltransferase converts LPA into phosphatidic acid (PA or 1,2-diacyl-sn-glycerol 3-phosphate) by esterifying an acyl-group to the sn-2 position of the glycerol backbone. PA is then transferred to the inner mitochondrial membrane to continue cardiolipin synthesis. Fourth, magnesium-dependent phosphatidate cytidylyltransferase catalyzes the conversion of PA into CDP-diacylglycerol. Fifth, CDP-diacylglycerol--glycerol-3-phosphate 3-phosphatidyltransferase synthesizes phosphatidylglycerophosphate (PGP). Sixth, phosphatidylglycerophosphatase and protein-tyrosine phosphatase dephosphorylates PGP to form phosphatidylglycerol (PG). Last, cardiolipin synthase catalyzes the synthesis of cardiolipin by transferring a phosphatidyl group from a second CDP-diacylglycerol to PG. It requires a divalent metal cation cofactor.

Reactions among these elements
1. Dihydroxyacetone phosphate + NADH => Glycerol 3-phosphate + NAD; enzyme: Glycerol-3-phosphate dehydrogenase [NAD(+)], cytoplasmic (GPD1)
2. Arachidonyl-CoA + Glycerol 3-phosphate => Coenzyme A + LysoPA(20:4(5Z,8Z,11Z,14Z)/0:0); enzyme: Glycerol-3-phosphate acyltransferase (GPAM)
3. LysoPA(20:4(5Z,8Z,11Z,14Z)/0:0) + Arachidonyl-CoA => PA(20:4(5Z,8Z,11Z,14Z)/20:4(5Z,8Z,11Z,14Z)) + Coenzyme A; enzyme: 1-Acyl-sn-glycerol-3-phosphate acyltransferase epsilon (AGPAT5)
4. Cytidine triphosphate + PA(20:4(5Z,8Z,11Z,14Z)/20:4(5Z,8Z,11Z,14Z)) => Pyrophosphate + CDP-DG(20:4(5Z,8Z,11Z,14Z)/20:4(5Z,8Z,11Z,14Z)); enzyme: Phosphatidate cytidylyltransferase 2 (CDS2)
5. CDP-DG(20:4(5Z,8Z,11Z,14Z)/20:4(5Z,8Z,11Z,14Z)) + Glycerol 3-phosphate => PGP(20:4(5Z,8Z,11Z,14Z)/20:4(5Z,8Z,11Z,14Z)) + Cytidine monophosphate; enzyme: CDP-diacylglycerol--glycerol-3-phosphate 3-phosphatidyltransferase, mitochondrial (PGS1)

Proteins
Glycerol-3-phosphate dehydrogenase [NAD(+)], cytoplasmic (GPD1, P21695); 1-Acyl-sn-glycerol-3-phosphate acyltransferase epsilon (AGPAT5, Q9NUQ2); Phosphatidate cytidylyltransferase 2 (CDS2, O95674); CDP-diacylglycerol--glycerol-3-phosphate 3-phosphatidyltransferase, mitochondrial (PGS1, Q32NB8); Phosphatidylglycerophosphatase and protein-tyrosine phosphatase 1 (PTPMT1, Q8WUK0); Cardiolipin synthase (CRLS1, Q9UJA2); Glycerol-3-phosphate acyltransferase

Genes in the diagram
GPAM

Metabolites
Arachidonyl-CoA; CDP-DG(18:2(9Z,12Z)/22:6(4Z,7Z,10Z,13Z,16Z,19Z)); CDP-DG(20:4(5Z,8Z,11Z,14Z)/20:4(5Z,8Z,11Z,14Z)); Coenzyme A; Cytidine monophosphate; Cytidine triphosphate; Dihydroxyacetone phosphate; Glycerol 3-phosphate; Hydrogen Ion; LysoPA(20:4(5Z,8Z,11Z,14Z)/0:0); NAD; NADH; PA(20:4(5Z,8Z,11Z,14Z)/20:4(5Z,8Z,11Z,14Z)); PG(16:0/16:0); PGP(20:4(5Z,8Z,11Z,14Z)/20:4(5Z,8Z,11Z,14Z)); Phosphate; Pyrophosphate; Water

References
PMID 16678169, PMID 21173190, PMID 22409430, PMID 18238778, PMID 16460752, PMID 24549054, PMID 7772607, PMID 14702039, PMID 17974005